Alanine, aspartate and glutamate metabolism - Bifidobacterium animalis subsp. lactis CNCM I-2494
KEGG pathway bnm00250
Organism: Bifidobacterium animalis subsp. lactis CNCM I-2494 (Prokaryotes > Bacteria > Actinomycetota > Bifidobacterium)
The steps and any description are KEGG's general ones. This genome's genes are matched to them by orthology.
Class: Metabolism > Amino acid metabolism

Reactions:
- L-Glutamate <=> Ammonia + 2-Oxoglutarate. L-Glutamate + NADP+ + H2O <=> 2-Oxoglutarate + Ammonia + NADPH + H+ (R00248, EC 1.4.1.13, 1.4.1.4). Catalysed by glutamate dehydrogenase (NADP+): BALAC2494_01098; glutamate synthase (NADPH) large chain: BALAC2494_00188; glutamate synthase (NADPH) small chain: BALAC2494_00189.
- L-Glutamine + 2-Oxoglutarate => L-Glutamate. 2 L-Glutamate + NADP+ <=> L-Glutamine + 2-Oxoglutarate + NADPH + H+ (R00114, EC 1.4.1.13). Catalysed by glutamate synthase (NADPH) large chain: BALAC2494_00188; glutamate synthase (NADPH) small chain: BALAC2494_00189.
- L-Glutamate => L-Glutamine. ATP + L-Glutamate + Ammonia <=> ADP + Orthophosphate + L-Glutamine (R00253, EC 6.3.1.2). Catalysed by glutamine synthetase: BALAC2494_00025, BALAC2494_01665.
- L-Glutamine => Ammonia + L-Glutamate. L-Glutamine + H2O <=> L-Glutamate + Ammonia (R00256, EC 6.3.5.5). Catalysed by carbamoyl-phosphate synthase large subunit: BALAC2494_00502; carbamoyl-phosphate synthase small subunit: BALAC2494_00503.
- L-Glutamine => Carbamoyl phosphate. 2 ATP + L-Glutamine + HCO3- + H2O <=> 2 ADP + Orthophosphate + L-Glutamate + Carbamoyl phosphate (R00575, EC 6.3.5.5). Catalysed by carbamoyl-phosphate synthase large subunit: BALAC2494_00502; carbamoyl-phosphate synthase small subunit: BALAC2494_00503.
- L-Glutamine => D-Glucosamine 6-phosphate. L-Glutamine + D-Fructose 6-phosphate <=> L-Glutamate + D-Glucosamine 6-phosphate (R00768, EC 2.6.1.16). Catalysed by glutamine---fructose-6-phosphate transaminase (isomerizing): BALAC2494_00573.
- L-Glutamine => 5-Phosphoribosylamine. 5-Phosphoribosylamine + Diphosphate + L-Glutamate <=> L-Glutamine + 5-Phospho-alpha-D-ribose 1-diphosphate + H2O (R01072, EC 2.4.2.14). Catalysed by amidophosphoribosyltransferase: BALAC2494_00535.
- L-Alanine <=> Pyruvate. L-Alanine + 2-Oxoglutarate <=> Pyruvate + L-Glutamate (R00258, EC 2.6.1.2). Catalysed by alanine-synthesizing transaminase: BALAC2494_00283.
- L-Aspartate <=> Oxaloacetate. L-Aspartate + 2-Oxoglutarate <=> Oxaloacetate + L-Glutamate (R00355, EC 2.6.1.1). Catalysed by aspartate aminotransferase: BALAC2494_00822; aspartate aminotransferase: BALAC2494_00869.
- L-Aspartate => Fumarate. L-Aspartate <=> Fumarate + Ammonia (R00490, EC 4.3.1.1). Catalysed by aspartate ammonia-lyase: BALAC2494_00218.
- L-Aspartate => N6-(1,2-Dicarboxyethyl)-AMP. GTP + IMP + L-Aspartate <=> GDP + Orthophosphate + N6-(1,2-Dicarboxyethyl)-AMP (R01135, EC 6.3.4.4). Catalysed by adenylosuccinate synthase: BALAC2494_00994.
- N6-(1,2-Dicarboxyethyl)-AMP => Fumarate. N6-(1,2-Dicarboxyethyl)-AMP <=> Fumarate + AMP (R01083, EC 4.3.2.2). Catalysed by adenylosuccinate lyase: BALAC2494_00486.
- L-Aspartate => N-Carbamoyl-L-aspartate. Carbamoyl phosphate + L-Aspartate <=> Orthophosphate + N-Carbamoyl-L-aspartate (R01397, EC 2.1.3.2). Catalysed by aspartate carbamoyltransferase catalytic subunit: BALAC2494_00252; aspartate carbamoyltransferase regulatory subunit: BALAC2494_00253.
- L-Aspartate => N-(L-Arginino)succinate. ATP + L-Citrulline + L-Aspartate <=> AMP + Diphosphate + N-(L-Arginino)succinate (R01954, EC 6.3.4.5). Catalysed by argininosuccinate synthase: BALAC2494_00402.
- N-(L-Arginino)succinate => Fumarate. N-(L-Arginino)succinate <=> Fumarate + L-Arginine (R01086, EC 4.3.2.1). Catalysed by argininosuccinate lyase: BALAC2494_00401.

Compounds on the reference map, across all species:
Ammonia; Pyruvate; L-Glutamate; 2-Oxoglutarate; Oxaloacetate; L-Alanine; Succinate; L-Aspartate; L-Glutamine; Fumarate; L-Asparagine; Citrate; Carbamoyl phosphate; Succinate semialdehyde; 4-Aminobutanoate; D-Glucosamine 6-phosphate; D-Aspartate; N-Carbamoyl-L-aspartate; 2-Oxoglutaramate; N-Acetyl-L-aspartate; 2-Oxosuccinamate; 5-Phosphoribosylamine; N-(L-Arginino)succinate; N6-(1,2-Dicarboxyethyl)-AMP; (S)-1-Pyrroline-5-carboxylate; N-Acetylaspartylglutamate; beta-Citryl-L-glutamate; N-Acetylaspartylglutamylglutamate

Related pathways:
- Glycolysis / Gluconeogenesis; Citrate cycle (TCA cycle); Arginine biosynthesis; Purine metabolism; Pyrimidine metabolism; Glycine, serine and threonine metabolism; Monobactam biosynthesis; Lysine biosynthesis; Arginine and proline metabolism; Histidine metabolism; Cyanoamino acid metabolism; D-Amino acid metabolism; Glutathione metabolism; Amino sugar and nucleotide sugar metabolism; Pyruvate metabolism; Glyoxylate and dicarboxylate metabolism; Butanoate metabolism; C5-Branched dibasic acid metabolism; Nicotinate and nicotinamide metabolism; Pantothenate and CoA biosynthesis; Nitrogen metabolism
